One subsystem of AGORA 1.03 Prevotella veroralis DSM 19559, a genome-scale metabolic model of Prevotella veroralis DSM 19559: 6 reactions and 2 genes.

1. L,L-diaminopimelate aminotransferase
   LL-2,6-Diaminoheptanedioate + 2-Oxoglutarate ⇌ L-glutamate(1-) + H2O + H+ + 2,3,4,5-Tetrahydrodipicolinate  (cytosol)

2. Dihydrodipicolinate reductase (NADPH), reversible
   2,3-Dihydrodipicolinate + H+ + NADPH ⇌ NADP+ + 2,3,4,5-Tetrahydrodipicolinate  (cytosol)

3. Lysine biosynthesis AAA pathway 2/AcetylCoA to Lysine
   N2-Acetyl-L-aminoadipyl-delta-phosphate + NADPH → N2-Acetyl-L-aminoadipate semialdehyde + NADP+ + phosphate  (cytosol)
   Genes: g.29670.CDS.381

4. diaminopimelate epimerase, EC 5.1.1.7
   LL-2,6-Diaminoheptanedioate ⇌ meso-2,6-Diaminoheptanedioate  (cytosol)

5. diaminopimelate decarboxylase, EC 4.1.1.20
   meso-2,6-Diaminoheptanedioate + H+ → CO2 + L-lysinium(1+)  (cytosol)
   Genes: g.29670.CDS.680

6. L-2-Amino-6-oxopimelate conversion to 2,3,4,5-Tetrahydrodipicolinate (spontaneous)
   L-2-Amino-6-oxopimelate → H2O + H+ + 2,3,4,5-Tetrahydrodipicolinate  (cytosol)
   Genes: unknown gene

Genes: g.29670.CDS.381, g.29670.CDS.680

Subsystem: Lysine metabolism